Lactobacillus casei strain AMBR2 (Tjmoutinho/Lactobacillus): Transport (part 2 of 2)
Organism: Lacticaseibacillus casei
108 reactions and 106 genes.
The model file names no subsystems; reactions are grouped by the subsystem or pathway that their identifiers have in BiGG, VMH, KEGG or MetaCyc, so a group may be only a fragment of its pathway.

- H+ [extracellular] + Riboflavin [extracellular] <=> H+ [cytosol] + Riboflavin [cytosol]. riboflavin transport in via proton symport, encoded by 1582__SBML_DOTeSBML_DOT__peg_._657.
- H2O [cytosol] + ATP [cytosol] + Amylotriose [extracellular] => ADP [cytosol] + Phosphate [cytosol] + H+ [cytosol] + Amylotriose [cytosol]. ATP phosphohydrolase (disaccharide-importing) (EC 3.6.3.18), encoded by 1582__SBML_DOTeSBML_DOT__peg_._745.
- H+ [extracellular] + D-Alanine [extracellular] <=> H+ [cytosol] + D-Alanine [cytosol]. D-alanine transport via proton symport (EC 2.A.3.1.-), encoded by 1582__SBML_DOTeSBML_DOT__peg_._313 or 1582__SBML_DOTeSBML_DOT__peg_._313.
- H2O [cytosol] + ATP [cytosol] + Maltose [extracellular] => ADP [cytosol] + Phosphate [cytosol] + H+ [cytosol] + Maltose [cytosol]. Maltose-ABC transport (EC 3.6.3.18, 3.6.3.19, 3.A.1.1.-), encoded by 1582__SBML_DOTeSBML_DOT__peg_._745.
- H2O [cytosol] + ATP [cytosol] + Isethionate [extracellular] => ADP [cytosol] + Phosphate [cytosol] + H+ [cytosol] + Isethionate [cytosol]. Isethionate transport via ABC system, encoded by 1582__SBML_DOTeSBML_DOT__peg_._2635.
- H2O [cytosol] + ATP [cytosol] + butanesulfonate [extracellular] => ADP [cytosol] + Phosphate [cytosol] + H+ [cytosol] + butanesulfonate [cytosol]. butanesulfonate transport via ABC system, encoded by 1582__SBML_DOTeSBML_DOT__peg_._2635.
- L-Lysine [extracellular] + H+ [extracellular] <=> L-Lysine [cytosol] + H+ [cytosol]. L-lysine reversible transport via proton symport, encoded by 1582__SBML_DOTeSBML_DOT__peg_._113.
- H2O [cytosol] + ATP [cytosol] + BET [extracellular] => ADP [cytosol] + Phosphate [cytosol] + H+ [cytosol] + BET [cytosol]. Glycine betaine transport via ABC system (EC 3.A.1.12.-), encoded by ((1582__SBML_DOTeSBML_DOT__peg_._1886 or 1582__SBML_DOTeSBML_DOT__peg_._2178) and (1582__SBML_DOTeSBML_DOT__peg_._1887 or 1582__SBML_DOTeSBML_DOT__peg_._2179) and (1582__SBML_DOTeSBML_DOT__peg_._1888 or 1582__SBML_DOTeSBML_DOT__peg_._2179)) or (1582__SBML_DOTeSBML_DOT__peg_._1886 or 1582__SBML_DOTeSBML_DOT__peg_._2178).
- H2O [cytosol] + ATP [cytosol] + Gly-Tyr [extracellular] => ADP [cytosol] + Phosphate [cytosol] + H+ [cytosol] + Gly-Tyr [cytosol]. Gly-Try ABC transporters (EC 3.A.1.5.-), encoded by (1582__SBML_DOTeSBML_DOT__peg_._1321 or 1582__SBML_DOTeSBML_DOT__peg_._156 or 1582__SBML_DOTeSBML_DOT__peg_._1981 or 1582__SBML_DOTeSBML_DOT__peg_._999) or (1582__SBML_DOTeSBML_DOT__peg_._1001 or 1582__SBML_DOTeSBML_DOT__peg_._159 or 1582__SBML_DOTeSBML_DOT__peg_._1979) or (1582__SBML_DOTeSBML_DOT__peg_._157 or 1582__SBML_DOTeSBML_DOT__peg_._1980 or 1582__SBML_DOTeSBML_DOT__peg_._8 or 1582__SBML_DOTeSBML_DOT__peg_._998) or (1582__SBML_DOTeSBML_DOT__peg_._1002 or 1582__SBML_DOTeSBML_DOT__peg_._1341 or 1582__SBML_DOTeSBML_DOT__peg_._1977 or 1582__SBML_DOTeSBML_DOT__peg_._2412 or 1582__SBML_DOTeSBML_DOT__peg_._247 or 1582__SBML_DOTeSBML_DOT__peg_._496).
- H2O [cytosol] + ATP [cytosol] + fe3 [extracellular] => ADP [cytosol] + Phosphate [cytosol] + H+ [cytosol] + fe3 [cytosol]. ATP phosphohydrolase (ferric-ion-transporting) (EC 3.6.3.30, 7.2.2.e), no gene assigned.
- H+ [cytosol] + Na+ [extracellular] <=> H+ [extracellular] + Na+ [cytosol]. Proton sodium antiport, encoded by 1582__SBML_DOTeSBML_DOT__peg_._2795 or 1582__SBML_DOTeSBML_DOT__peg_._1158 or 1582__SBML_DOTeSBML_DOT__peg_._1158.
- Mn2+ [extracellular] + H+ [extracellular] => Mn2+ [cytosol] + H+ [cytosol]. manganese transport in via proton symport (EC 2.A.55.-.-), encoded by 1582__SBML_DOTeSBML_DOT__peg_._1504 or 1582__SBML_DOTeSBML_DOT__peg_._198 or 1582__SBML_DOTeSBML_DOT__peg_._2669.
- Co2+ [cytosol] <=> Co2+ [extracellular]. cobalt transport in/out via permease (no H+), encoded by 1582__SBML_DOTeSBML_DOT__peg_._1254 or 1582__SBML_DOTeSBML_DOT__peg_._2753.
- H2O [cytosol] + ATP [cytosol] + ARSENOBETAINE [extracellular] => ADP [cytosol] + Phosphate [cytosol] + H+ [cytosol] + ARSENOBETAINE [cytosol]. arsenobetaine transport in via ABC system, encoded by (1582__SBML_DOTeSBML_DOT__peg_._1886 or 1582__SBML_DOTeSBML_DOT__peg_._2178) and (1582__SBML_DOTeSBML_DOT__peg_._1887 or 1582__SBML_DOTeSBML_DOT__peg_._2179) and (1582__SBML_DOTeSBML_DOT__peg_._1888 or 1582__SBML_DOTeSBML_DOT__peg_._2179).
- H2O [cytosol] + ATP [cytosol] + L-Methionine S-oxide [extracellular] => ADP [cytosol] + Phosphate [cytosol] + H+ [cytosol] + L-Methionine S-oxide [cytosol]. L-methionine S-oxide transport via ABC system, encoded by (1582__SBML_DOTeSBML_DOT__peg_._1630 or 1582__SBML_DOTeSBML_DOT__peg_._467 or 1582__SBML_DOTeSBML_DOT__peg_._468 or 1582__SBML_DOTeSBML_DOT__peg_._469) and 1582__SBML_DOTeSBML_DOT__peg_._471.
- H2O [cytosol] + ATP [cytosol] + Hg2+ [cytosol] => ADP [cytosol] + Phosphate [cytosol] + H+ [cytosol] + Hg2+ [extracellular]. Mercury (Hg+2) ABC transporter, encoded by 1582__SBML_DOTeSBML_DOT__peg_._1391 or 1582__SBML_DOTeSBML_DOT__peg_._1442 or 1582__SBML_DOTeSBML_DOT__peg_._862.
- H2O [cytosol] + ATP [cytosol] + Ala-Leu [extracellular] => ADP [cytosol] + Phosphate [cytosol] + H+ [cytosol] + Ala-Leu [cytosol]. oligopeptide-transporting ATPase (EC 3.6.3.23, 3.A.1.5.-), encoded by (1582__SBML_DOTeSBML_DOT__peg_._1321 or 1582__SBML_DOTeSBML_DOT__peg_._156 or 1582__SBML_DOTeSBML_DOT__peg_._1981 or 1582__SBML_DOTeSBML_DOT__peg_._999) or (1582__SBML_DOTeSBML_DOT__peg_._1001 or 1582__SBML_DOTeSBML_DOT__peg_._159 or 1582__SBML_DOTeSBML_DOT__peg_._1979) or (1582__SBML_DOTeSBML_DOT__peg_._157 or 1582__SBML_DOTeSBML_DOT__peg_._1980 or 1582__SBML_DOTeSBML_DOT__peg_._8 or 1582__SBML_DOTeSBML_DOT__peg_._998) or (1582__SBML_DOTeSBML_DOT__peg_._1002 or 1582__SBML_DOTeSBML_DOT__peg_._1341 or 1582__SBML_DOTeSBML_DOT__peg_._1977 or 1582__SBML_DOTeSBML_DOT__peg_._2412 or 1582__SBML_DOTeSBML_DOT__peg_._247 or 1582__SBML_DOTeSBML_DOT__peg_._496).
- H2O [cytosol] + ATP [cytosol] + L-Cysteate [extracellular] => ADP [cytosol] + Phosphate [cytosol] + H+ [cytosol] + L-Cysteate [cytosol]. cysteate transport via ABC system, encoded by 1582__SBML_DOTeSBML_DOT__peg_._2635.
- H2O [cytosol] + ATP [cytosol] + gly-asp-L [extracellular] => ADP [cytosol] + Phosphate [cytosol] + H+ [cytosol] + gly-asp-L [cytosol]. oligopeptide-transporting ATPase (EC 3.6.3.23), encoded by (1582__SBML_DOTeSBML_DOT__peg_._1321 or 1582__SBML_DOTeSBML_DOT__peg_._156 or 1582__SBML_DOTeSBML_DOT__peg_._1981 or 1582__SBML_DOTeSBML_DOT__peg_._999) or (1582__SBML_DOTeSBML_DOT__peg_._1001 or 1582__SBML_DOTeSBML_DOT__peg_._159 or 1582__SBML_DOTeSBML_DOT__peg_._1979) or (1582__SBML_DOTeSBML_DOT__peg_._157 or 1582__SBML_DOTeSBML_DOT__peg_._1980 or 1582__SBML_DOTeSBML_DOT__peg_._8 or 1582__SBML_DOTeSBML_DOT__peg_._998) or (1582__SBML_DOTeSBML_DOT__peg_._1002 or 1582__SBML_DOTeSBML_DOT__peg_._1341 or 1582__SBML_DOTeSBML_DOT__peg_._1977 or 1582__SBML_DOTeSBML_DOT__peg_._2412 or 1582__SBML_DOTeSBML_DOT__peg_._247 or 1582__SBML_DOTeSBML_DOT__peg_._496).
- H2O [cytosol] + ATP [cytosol] + MOPS [extracellular] => ADP [cytosol] + Phosphate [cytosol] + H+ [cytosol] + MOPS [cytosol]. MOPS transport via ABC system, encoded by 1582__SBML_DOTeSBML_DOT__peg_._2635.
- 0.5 O2 [cytosol] + 2 H+ [cytosol] + Menaquinol 8 [cytosol] => H2O [cytosol] + 2 H+ [extracellular] + Menaquinone 8 [cytosol]. cytochrome oxidase bd (menaquinol-8: 2 protons), encoded by (1582__SBML_DOTeSBML_DOT__peg_._1602 or 1582__SBML_DOTeSBML_DOT__peg_._1603 or 1582__SBML_DOTeSBML_DOT__peg_._1823) or (1582__SBML_DOTeSBML_DOT__peg_._1602 or 1582__SBML_DOTeSBML_DOT__peg_._1603 or 1582__SBML_DOTeSBML_DOT__peg_._1824).
- H2O [cytosol] + ATP [cytosol] + crotonobetaine [extracellular] => ADP [cytosol] + Phosphate [cytosol] + H+ [cytosol] + crotonobetaine [cytosol]. Crotono-betaine ABC transport, encoded by (1582__SBML_DOTeSBML_DOT__peg_._1886 or 1582__SBML_DOTeSBML_DOT__peg_._2178) and (1582__SBML_DOTeSBML_DOT__peg_._1887 or 1582__SBML_DOTeSBML_DOT__peg_._2179) and (1582__SBML_DOTeSBML_DOT__peg_._1888 or 1582__SBML_DOTeSBML_DOT__peg_._2179).
- H2O [cytosol] + ATP [cytosol] + Sulfoacetate [extracellular] => ADP [cytosol] + Phosphate [cytosol] + H+ [cytosol] + Sulfoacetate [cytosol]. sulfoacetate transport via ABC system, encoded by 1582__SBML_DOTeSBML_DOT__peg_._2635.
- H2O [cytosol] + ATP [cytosol] + gly-pro-L [extracellular] => ADP [cytosol] + Phosphate [cytosol] + H+ [cytosol] + gly-pro-L [cytosol]. Dipeptide transport via ABC system (gly-pro-L) (EC 3.A.1.5.-), encoded by (1582__SBML_DOTeSBML_DOT__peg_._1321 or 1582__SBML_DOTeSBML_DOT__peg_._156 or 1582__SBML_DOTeSBML_DOT__peg_._1981 or 1582__SBML_DOTeSBML_DOT__peg_._999) or (1582__SBML_DOTeSBML_DOT__peg_._1001 or 1582__SBML_DOTeSBML_DOT__peg_._159 or 1582__SBML_DOTeSBML_DOT__peg_._1979) or (1582__SBML_DOTeSBML_DOT__peg_._157 or 1582__SBML_DOTeSBML_DOT__peg_._1980 or 1582__SBML_DOTeSBML_DOT__peg_._8 or 1582__SBML_DOTeSBML_DOT__peg_._998) or (1582__SBML_DOTeSBML_DOT__peg_._1002 or 1582__SBML_DOTeSBML_DOT__peg_._1341 or 1582__SBML_DOTeSBML_DOT__peg_._1977 or 1582__SBML_DOTeSBML_DOT__peg_._2412 or 1582__SBML_DOTeSBML_DOT__peg_._247 or 1582__SBML_DOTeSBML_DOT__peg_._496).
- H2O [cytosol] + ATP [cytosol] + Maltohexaose [extracellular] => ADP [cytosol] + Phosphate [cytosol] + H+ [cytosol] + Maltohexaose [cytosol]. maltohexaose transport via ABC system, encoded by 1582__SBML_DOTeSBML_DOT__peg_._745.
- H2O [cytosol] + ATP [cytosol] + Gly-Leu [extracellular] => ADP [cytosol] + Phosphate [cytosol] + H+ [cytosol] + Gly-Leu [cytosol]. Gly-Leu ABC transporters (EC 3.A.1.5.-), encoded by (1582__SBML_DOTeSBML_DOT__peg_._1321 or 1582__SBML_DOTeSBML_DOT__peg_._156 or 1582__SBML_DOTeSBML_DOT__peg_._1981 or 1582__SBML_DOTeSBML_DOT__peg_._999) or (1582__SBML_DOTeSBML_DOT__peg_._1001 or 1582__SBML_DOTeSBML_DOT__peg_._159 or 1582__SBML_DOTeSBML_DOT__peg_._1979) or (1582__SBML_DOTeSBML_DOT__peg_._157 or 1582__SBML_DOTeSBML_DOT__peg_._1980 or 1582__SBML_DOTeSBML_DOT__peg_._8 or 1582__SBML_DOTeSBML_DOT__peg_._998) or (1582__SBML_DOTeSBML_DOT__peg_._1002 or 1582__SBML_DOTeSBML_DOT__peg_._1341 or 1582__SBML_DOTeSBML_DOT__peg_._1977 or 1582__SBML_DOTeSBML_DOT__peg_._2412 or 1582__SBML_DOTeSBML_DOT__peg_._247 or 1582__SBML_DOTeSBML_DOT__peg_._496).
- H2O [cytosol] + ATP [cytosol] + Mn2+ [extracellular] => ADP [cytosol] + Phosphate [cytosol] + Mn2+ [cytosol] + H+ [cytosol]. ABC-type manganese permease complex (EC 3.6.3.35, 3.A.1.15.-, 7.2.2.c), encoded by 1582__SBML_DOTeSBML_DOT__peg_._2658 and 1582__SBML_DOTeSBML_DOT__peg_._2659 and 1582__SBML_DOTeSBML_DOT__peg_._2660.
- O2 [extracellular] <=> O2 [cytosol]. O2 transport via diffusion, no gene assigned.
- H2O [cytosol] + ATP [cytosol] + gly-glu-L [extracellular] => ADP [cytosol] + Phosphate [cytosol] + H+ [cytosol] + gly-glu-L [cytosol]. Dipeptide transport via ABC system (gly-glu), encoded by (1582__SBML_DOTeSBML_DOT__peg_._1321 or 1582__SBML_DOTeSBML_DOT__peg_._156 or 1582__SBML_DOTeSBML_DOT__peg_._1981 or 1582__SBML_DOTeSBML_DOT__peg_._999) or (1582__SBML_DOTeSBML_DOT__peg_._1001 or 1582__SBML_DOTeSBML_DOT__peg_._159 or 1582__SBML_DOTeSBML_DOT__peg_._1979) or (1582__SBML_DOTeSBML_DOT__peg_._157 or 1582__SBML_DOTeSBML_DOT__peg_._1980 or 1582__SBML_DOTeSBML_DOT__peg_._8 or 1582__SBML_DOTeSBML_DOT__peg_._998) or (1582__SBML_DOTeSBML_DOT__peg_._1002 or 1582__SBML_DOTeSBML_DOT__peg_._1341 or 1582__SBML_DOTeSBML_DOT__peg_._1977 or 1582__SBML_DOTeSBML_DOT__peg_._2412 or 1582__SBML_DOTeSBML_DOT__peg_._247 or 1582__SBML_DOTeSBML_DOT__peg_._496).
- H2O [cytosol] + ATP [cytosol] + methanesulfonate [extracellular] => ADP [cytosol] + Phosphate [cytosol] + H+ [cytosol] + methanesulfonate [cytosol]. methanesulfonate transport via ABC system, encoded by 1582__SBML_DOTeSBML_DOT__peg_._2635.
- H2O [cytosol] + ATP [cytosol] + Ala-Gln [extracellular] => ADP [cytosol] + Phosphate [cytosol] + H+ [cytosol] + Ala-Gln [cytosol]. oligopeptide-transporting ATPase (EC 3.6.3.23, 3.A.1.5.-), encoded by (1582__SBML_DOTeSBML_DOT__peg_._1321 or 1582__SBML_DOTeSBML_DOT__peg_._156 or 1582__SBML_DOTeSBML_DOT__peg_._1981 or 1582__SBML_DOTeSBML_DOT__peg_._999) or (1582__SBML_DOTeSBML_DOT__peg_._1001 or 1582__SBML_DOTeSBML_DOT__peg_._159 or 1582__SBML_DOTeSBML_DOT__peg_._1979) or (1582__SBML_DOTeSBML_DOT__peg_._157 or 1582__SBML_DOTeSBML_DOT__peg_._1980 or 1582__SBML_DOTeSBML_DOT__peg_._8 or 1582__SBML_DOTeSBML_DOT__peg_._998) or (1582__SBML_DOTeSBML_DOT__peg_._1002 or 1582__SBML_DOTeSBML_DOT__peg_._1341 or 1582__SBML_DOTeSBML_DOT__peg_._1977 or 1582__SBML_DOTeSBML_DOT__peg_._2412 or 1582__SBML_DOTeSBML_DOT__peg_._247 or 1582__SBML_DOTeSBML_DOT__peg_._496).
- H+ [extracellular] + Uracil [extracellular] <=> H+ [cytosol] + Uracil [cytosol]. Uracil permease (EC 2.A.40.-.-), encoded by 1582__SBML_DOTeSBML_DOT__peg_._2096.
- H2O [cytosol] + ATP [cytosol] + L-Glutamine [extracellular] => ADP [cytosol] + Phosphate [cytosol] + L-Glutamine [cytosol] + H+ [cytosol]. ATP phosphohydrolase (polar-amino-acid-importing) (EC 3.6.3.21, 7.4.2.1), encoded by 1582__SBML_DOTeSBML_DOT__peg_._1699 or 1582__SBML_DOTeSBML_DOT__peg_._233.
- H2O [cytosol] + ATP [cytosol] + met-L-ala-L [extracellular] => ADP [cytosol] + Phosphate [cytosol] + H+ [cytosol] + met-L-ala-L [cytosol]. Dipeptide transport via ABC system (met-ala) (EC 3.A.1.5.-), encoded by (1582__SBML_DOTeSBML_DOT__peg_._1321 or 1582__SBML_DOTeSBML_DOT__peg_._156 or 1582__SBML_DOTeSBML_DOT__peg_._1981 or 1582__SBML_DOTeSBML_DOT__peg_._999) or (1582__SBML_DOTeSBML_DOT__peg_._1001 or 1582__SBML_DOTeSBML_DOT__peg_._159 or 1582__SBML_DOTeSBML_DOT__peg_._1979) or (1582__SBML_DOTeSBML_DOT__peg_._157 or 1582__SBML_DOTeSBML_DOT__peg_._1980 or 1582__SBML_DOTeSBML_DOT__peg_._8 or 1582__SBML_DOTeSBML_DOT__peg_._998) or (1582__SBML_DOTeSBML_DOT__peg_._1002 or 1582__SBML_DOTeSBML_DOT__peg_._1341 or 1582__SBML_DOTeSBML_DOT__peg_._1977 or 1582__SBML_DOTeSBML_DOT__peg_._2412 or 1582__SBML_DOTeSBML_DOT__peg_._247 or 1582__SBML_DOTeSBML_DOT__peg_._496).
- H2O [cytosol] + ATP [cytosol] + gly-asn-L [extracellular] => ADP [cytosol] + Phosphate [cytosol] + H+ [cytosol] + gly-asn-L [cytosol]. Dipeptide transport via ABC system (gly-asn) (EC 3.A.1.5.-), encoded by (1582__SBML_DOTeSBML_DOT__peg_._1321 or 1582__SBML_DOTeSBML_DOT__peg_._156 or 1582__SBML_DOTeSBML_DOT__peg_._1981 or 1582__SBML_DOTeSBML_DOT__peg_._999) or (1582__SBML_DOTeSBML_DOT__peg_._1001 or 1582__SBML_DOTeSBML_DOT__peg_._159 or 1582__SBML_DOTeSBML_DOT__peg_._1979) or (1582__SBML_DOTeSBML_DOT__peg_._157 or 1582__SBML_DOTeSBML_DOT__peg_._1980 or 1582__SBML_DOTeSBML_DOT__peg_._8 or 1582__SBML_DOTeSBML_DOT__peg_._998) or (1582__SBML_DOTeSBML_DOT__peg_._1002 or 1582__SBML_DOTeSBML_DOT__peg_._1341 or 1582__SBML_DOTeSBML_DOT__peg_._1977 or 1582__SBML_DOTeSBML_DOT__peg_._2412 or 1582__SBML_DOTeSBML_DOT__peg_._247 or 1582__SBML_DOTeSBML_DOT__peg_._496).
- K+ [extracellular] <=> K+ [cytosol]. Potassium uptake (EC 1.A.1.-.-), encoded by 1582__SBML_DOTeSBML_DOT__peg_._53.
- H2O [cytosol] + ATP [cytosol] + Ala-His [extracellular] => ADP [cytosol] + Phosphate [cytosol] + H+ [cytosol] + Ala-His [cytosol]. oligopeptide-transporting ATPase (EC 3.6.3.23, 3.A.1.5.-), encoded by (1582__SBML_DOTeSBML_DOT__peg_._1321 or 1582__SBML_DOTeSBML_DOT__peg_._156 or 1582__SBML_DOTeSBML_DOT__peg_._1981 or 1582__SBML_DOTeSBML_DOT__peg_._999) or (1582__SBML_DOTeSBML_DOT__peg_._1001 or 1582__SBML_DOTeSBML_DOT__peg_._159 or 1582__SBML_DOTeSBML_DOT__peg_._1979) or (1582__SBML_DOTeSBML_DOT__peg_._157 or 1582__SBML_DOTeSBML_DOT__peg_._1980 or 1582__SBML_DOTeSBML_DOT__peg_._8 or 1582__SBML_DOTeSBML_DOT__peg_._998) or (1582__SBML_DOTeSBML_DOT__peg_._1002 or 1582__SBML_DOTeSBML_DOT__peg_._1341 or 1582__SBML_DOTeSBML_DOT__peg_._1977 or 1582__SBML_DOTeSBML_DOT__peg_._2412 or 1582__SBML_DOTeSBML_DOT__peg_._247 or 1582__SBML_DOTeSBML_DOT__peg_._496).
- H+ [extracellular] + L-Inositol [extracellular] <=> H+ [cytosol] + L-Inositol [cytosol]. Myo-inositol transporter 1, encoded by 1582__SBML_DOTeSBML_DOT__peg_._1271 or 1582__SBML_DOTeSBML_DOT__peg_._847.
- CO2 [extracellular] <=> CO2 [cytosol]. CO2 transporter via diffusion, no gene assigned.
- H+ [extracellular] + Thiamin [extracellular] => H+ [cytosol] + Thiamin [cytosol]. Thiamine transporter, no gene assigned.
- Menaquinone 7 [extracellular] => Menaquinone 7 [cytosol]. Menaquinone transport, no gene assigned.
- PAN [extracellular] + Na+ [extracellular] => PAN [cytosol] + Na+ [cytosol]. Pantothenate sodium symporter, no gene assigned.
- H+ [extracellular] + L-Isoleucine [extracellular] => H+ [cytosol] + L-Isoleucine [cytosol]. Branched chain amino acid:H+ symporter (Isoleucine), no gene assigned.
- Nicotinamide ribonucleotide [extracellular] => Nicotinamide ribonucleotide [cytosol]. NMN permease, no gene assigned.
- H+ [extracellular] + ocdca [extracellular] => H+ [cytosol] + ocdca [cytosol]. Octadecanoate transport via proton symport, no gene assigned.
- Sulfate [extracellular] + H+ [extracellular] => Sulfate [cytosol] + H+ [cytosol]. sulfate transport in via proton symport (EC 2.A.53.-.-), no gene assigned.
- Ca2+ [extracellular] + H+ [cytosol] => Ca2+ [cytosol] + H+ [extracellular]. calcium transport in/out via proton antiporter (EC 2.A.19.-.-), no gene assigned.
- L-Arginine [extracellular] + H+ [extracellular] => L-Arginine [cytosol] + H+ [cytosol]. ARGt2, no gene assigned.
- H2O [cytosol] + ATP [cytosol] + Spermidine [extracellular] => ADP [cytosol] + Phosphate [cytosol] + H+ [cytosol] + Spermidine [cytosol]. spermidine transport via ABC system (EC 3.6.3.31), no gene assigned.
- H2O [cytosol] + ATP [cytosol] + Heme [extracellular] => ADP [cytosol] + Phosphate [cytosol] + Heme [cytosol] + H+ [cytosol]. Heme transport via ABC system, no gene assigned.
- Cl- [extracellular] => Cl- [cytosol]. chlorideion transport out via diffusion, no gene assigned.
- H+ [extracellular] + Folate [extracellular] => H+ [cytosol] + Folate [cytosol]. folate transport via proton simport, no gene assigned.
- H+ [extracellular] + L-Valine [extracellular] => H+ [cytosol] + L-Valine [cytosol]. L-valine transport in via proton symport, no gene assigned.
- L-Tryptophan [extracellular] + H+ [extracellular] => L-Tryptophan [cytosol] + H+ [cytosol]. L-tryptophan transport in via proton symport (EC 2.A.3.1.-), no gene assigned.
- H2O [cytosol] + ATP [cytosol] + Cu2+ [extracellular] => ADP [cytosol] + Phosphate [cytosol] + Cu2+ [cytosol] + H+ [cytosol]. Copper transport via ABC system, encoded by 1582__SBML_DOTeSBML_DOT__peg_._1391 or 1582__SBML_DOTeSBML_DOT__peg_._1442 or 1582__SBML_DOTeSBML_DOT__peg_._862.
- H2O [cytosol] + ATP [cytosol] + Cu2+ [cytosol] => ADP [cytosol] + Phosphate [cytosol] + Cu2+ [extracellular] + H+ [cytosol]. Copper-transporting ATPase (EC 3.6.3.-, 3.6.3.4, 3.A.3.-.-), encoded by 1582__SBML_DOTeSBML_DOT__peg_._1391 or 1582__SBML_DOTeSBML_DOT__peg_._1442 or 1582__SBML_DOTeSBML_DOT__peg_._862.
- H2O [cytosol] + ATP [cytosol] + Mg [extracellular] => ADP [cytosol] + Phosphate [cytosol] + H+ [cytosol] + Mg [cytosol]. Mg2+-importing ATPase (EC 3.6.3.2, 7.2.2.m), no gene assigned.
- Mg [cytosol] <=> Mg [extracellular]. magnesium transport in/out via permease (no H+) (EC 1.A.35.-.-), encoded by 1582__SBML_DOTeSBML_DOT__peg_._1254 or 1582__SBML_DOTeSBML_DOT__peg_._2753.